Primary amine metabolism in Escherichia coli HM65
Subsystem of AGORA2 Escherichia coli HM65, a genome-scale metabolic model of Escherichia coli HM65, version 2.01. It holds 4 reactions and 7 genes.

- Water + N-Methyl-2-oxoglutaramate <=> 2-Oxoglutarate + methylammonium in the cytosol. N-Methyl-2-oxoglutaramate methylamidohydrolase, encoded by HM65_RS18365 or WP_001350194.1 or WP_001297937.1.
- p-Hydroxyphenylethanolamine <=> (4-hydroxyphenyl)acetaldehyde + Ammonium in the cytosol. Octopamine hydro-lyase (deaminating), encoded by WP_001313999.1 or HM65_RS06750.
- Flavin adenine dinucleotide oxidized + Water + trimethylamine => Flavin adenine dinucleotide reduced + proton + Trimethylamine N-oxide in the cytosol. NADH:trimethylamine-N-oxide oxidoreductase, irreversible, encoded by HM65_RS03085 or HM65_RS01940.
- 2 proton + Nicotinamide adenine dinucleotide - reduced + Trimethylamine N-oxide => Water + Nicotinamide adenine dinucleotide + trimethylamine in the cytosol. NADH:trimethylamine-N-oxide oxidorductase, irreversible, encoded by HM65_RS01940 or HM65_RS03085.

Genes: HM65_RS03085, HM65_RS01940, HM65_RS18365, WP_001350194.1, WP_001297937.1, WP_001313999.1, HM65_RS06750